GCA_000010425.1 (dienerlab/2026_strain_course): pyrimidine ribonucleosides salvage III
Organism: an organism or community that the file does not name
3 reactions and 3 genes.

- H2O + Uridine <=> Uracil + D-Ribose in the cytosol. Uridine ribohydrolase (EC 3.2.2.3), encoded by AP009256_1_1195 or AP009256_1_1537 or AP009256_1_1596.
- H2O + Uridine <=> Uracil + beta-D-Ribofuranose in the cytosol. Uridine ribohydrolase (EC 3.2.2.3), encoded by AP009256_1_1195 or AP009256_1_1537 or AP009256_1_1596.
- H2O + Cytidine <=> D-Ribose + Cytosine in the cytosol. Cytidine ribohydrolase (EC 3.2.2.3), encoded by AP009256_1_1195 or AP009256_1_1537 or AP009256_1_1596.